One subsystem of Eramosum.tcds.top3.gramPosN.cim8.manual (NoraBeier/cAAMsGEMs_of_SIHUMIx), a genome-scale metabolic model of an organism or community that the file does not name: 15 reactions and 7 genes.
The model file names no subsystems; reactions are grouped by the subsystem or pathway that their identifiers have in BiGG, VMH, KEGG or MetaCyc, so a group may be only a fragment of its pathway.

- O-Acetyl-L-serine + Reduced thioredoxin + Thiosulfate -> Acetate + L-Cysteine + Sulfite + Oxidized thioredoxin + H+ in the cytosol. O3-Acetyl-L-serine acetate-lyase (adding hydrogen sulfide), encoded by lcl_CP036346_1_prot_QMW74175_1_1082.
- Gly asn L + H2O <-> L-Asparagine + Glycine in the cytosol. Aminopeptidase, encoded by lcl_CP036346_1_prot_QMW74482_1_1403.
- Gly asp L + H2O <-> L-Aspartate + Glycine in the cytosol. Aminopeptidase, encoded by lcl_CP036346_1_prot_QMW74482_1_1403.
- Ala L asp L + H2O <-> L-Alanine + L-Aspartate in the cytosol. Aminopeptidase, encoded by lcl_CP036346_1_prot_QMW74482_1_1403.
- L-Alanine + H2O + NAD+ -> H+ + NADH + Ammonium + Pyruvate in the cytosol. L-alanine dehydrogenase (EC 1.4.1.1), encoded by lcl_CP036346_1_prot_QMW74877_1_1818. Rhea 18405, 18406; KEGG R00396; MetaNetX MNXR95687.
- H2O + H+ + Met L ala L C8H16N2O3S <-> L-Alanine + L-Methionine in the cytosol. Aminopeptidase, encoded by lcl_CP036346_1_prot_QMW74482_1_1403.
- Ala L glu L + H2O <-> L-Alanine + L-Glutamate in the cytosol. Aminopeptidase, encoded by lcl_CP036346_1_prot_QMW74482_1_1403.
- Gly glu L + H2O <-> L-Glutamate + Glycine in the cytosol. Aminopeptidase, encoded by lcl_CP036346_1_prot_QMW74482_1_1403.
- N2-Acetyl-L-ornithine + L-Glutamate <-> N-Acetyl-L-glutamate + Ornithine in the cytosol. Ornithine transacetylase (EC 2.3.1.35), encoded by lcl_CP036346_1_prot_QMW75280_1_2226. Rhea 15349, 15350; KEGG R02282; MetaNetX MNXR102221.
- Gly pro L C7H12N2O3 + H2O -> Glycine + H+ + L-Proline in the cytosol. Aminopeptidase, encoded by lcl_CP036346_1_prot_QMW74482_1_1403.
- H2O + Proline-histidine-glutamine tripeptide -> L-Glutamate + L-Histidine + L-Proline in the cytosol. Aminopeptidase, encoded by lcl_CP036346_1_prot_QMW74482_1_1403.
- H2O + Serine-glutamine-glycine tripeptide -> L-Glutamate + Glycine + L-Serine in the cytosol. Aminopeptidase, encoded by lcl_CP036346_1_prot_QMW74482_1_1403.
- L-Aspartate 4-semialdehyde + H+ + NADPH + Putrescine -> Carboxyspermidine + H2O + NADP+ in the cytosol. Carboxyspermidine dehydrogenase (EC 1.5.1.43), encoded by lcl_CP036346_1_prot_QMW73264_1_131. Rhea 34111, 34112; KEGG R09079; MetaNetX MNXR96936.
- Carboxyspermidine + H+ -> CO2 + Spermidine in the cytosol. Carboxynorspermidine decarboxylase (EC 4.1.1.96), encoded by lcl_CP036346_1_prot_QMW73265_1_132. Rhea 34095, 34096; KEGG R09081; MetaNetX MNXR96935.
- H2O + L-Threonine O-3-phosphate <-> Phosphate + L-Threonine in the cytosol. Phospho-threonine phosphatase, encoded by lcl_CP036346_1_prot_QMW73887_1_776.

Genes: lcl_CP036346_1_prot_QMW74175_1_1082, lcl_CP036346_1_prot_QMW74877_1_1818, lcl_CP036346_1_prot_QMW74482_1_1403, lcl_CP036346_1_prot_QMW73265_1_132, lcl_CP036346_1_prot_QMW73264_1_131, lcl_CP036346_1_prot_QMW75280_1_2226, lcl_CP036346_1_prot_QMW73887_1_776

Subsystem: Amino Acid Metabolism